# Metabolic pathways - Sulfitobacter sp. SK012 (part 3 of 8)
KEGG pathway sulz01100
Organism: Sulfitobacter sp. SK012 (Prokaryotes > Bacteria > Alphaproteobacteria > Sulfitobacter)
Genes are placed on KEGG's reference pathway by orthology. The organism may not use every step.

C1-unit interconversion, prokaryotes (module M00140, complete in this genome):
3. 5,10-Methenyltetrahydrofolate <=> 10-Formyltetrahydrofolate. 5,10-Methenyltetrahydrofolate + H2O <=> 10-Formyltetrahydrofolate + H+ (R01655, EC 3.5.4.9). Catalysed by methylenetetrahydrofolate dehydrogenase (NADP+) / methenyltetrahydrofolate cyclohydrolase: C1J03_06455.
4. 10-Formyltetrahydrofolate <=> Tetrahydrofolate. Tetrahydrofolate + Formate + ATP <=> ADP + Orthophosphate + 10-Formyltetrahydrofolate (R00943, EC 6.3.4.3). Catalysed by formate--tetrahydrofolate ligase: C1J03_06445.

Entner-Doudoroff pathway, glucose-6P => glyceraldehyde-3P + pyruvate (module M00008, complete in this genome):
1. beta-D-Glucose 6-phosphate <=> D-Glucono-1,5-lactone 6-phosphate. beta-D-Glucose 6-phosphate + NADP+ <=> D-Glucono-1,5-lactone 6-phosphate + NADPH + H+ (R02736, EC 1.1.1.363, 1.1.1.49). Catalysed by glucose-6-phosphate 1-dehydrogenase: zwf (C1J03_12400).
2. D-Glucono-1,5-lactone 6-phosphate <=> 6-Phospho-D-gluconate. D-Glucono-1,5-lactone 6-phosphate + H2O <=> 6-Phospho-D-gluconate (R02035, EC 3.1.1.31). Catalysed by 6-phosphogluconolactonase: pgl (C1J03_12395), C1J03_19520.
3. 6-Phospho-D-gluconate <=> 2-Dehydro-3-deoxy-6-phospho-D-gluconate. 6-Phospho-D-gluconate <=> 2-Dehydro-3-deoxy-6-phospho-D-gluconate + H2O (R02036, EC 4.2.1.12). Catalysed by phosphogluconate dehydratase: C1J03_18330.
4. 2-Dehydro-3-deoxy-6-phospho-D-gluconate <=> D-Glyceraldehyde 3-phosphate + Pyruvate. Reaction R05605 (C1J03_18325), as in step 5 of module M00061.

Glycine cleavage system (module M00621, complete in this genome):
1. Glycine + Lipoylprotein <=> [Protein]-S8-aminomethyldihydrolipoyllysine + CO2 (R03425, EC 1.4.4.2). Catalysed by glycine cleavage system P protein (glycine dehydrogenase): gcvP (C1J03_01225).
2. [Protein]-S8-aminomethyldihydrolipoyllysine + Tetrahydrofolate <=> Dihydrolipoylprotein + 5,10-Methylenetetrahydrofolate + Ammonia (R04125, EC 2.1.2.10). Catalysed by glycine cleavage system T protein (aminomethyltransferase): gcvT (C1J03_01215), C1J03_14625, C1J03_14670.
3. Dihydrolipoylprotein <=> Lipoylprotein. Dihydrolipoylprotein + NAD+ <=> Lipoylprotein + NADH + H+ (R03815, EC 1.8.1.4). Catalysed by dihydrolipoyl dehydrogenase: lpdA.
4. From the substrate of step 2: Glycine + Tetrahydrofolate <=> Ammonia + 5,10-Methylenetetrahydrofolate. Glycine + Tetrahydrofolate + NAD+ <=> 5,10-Methylenetetrahydrofolate + Ammonia + CO2 + NADH + H+ (R01221, EC 1.4.1.27). Catalysed by glycine cleavage system P protein (glycine dehydrogenase): gcvP; dihydrolipoyl dehydrogenase: lpdA; glycine cleavage system T protein (aminomethyltransferase): gcvT, C1J03_14625, C1J03_14670; glycine cleavage system H protein: gcvH (C1J03_01220), gcvH (C1J03_20210).

Leucine biosynthesis, 2-oxoisovalerate => 2-oxoisocaproate (module M00432, complete in this genome):
1. 3-Methyl-2-oxobutanoic acid + Acetyl-CoA <=> alpha-Isopropylmalate. alpha-Isopropylmalate + CoA <=> Acetyl-CoA + 3-Methyl-2-oxobutanoic acid + H2O (R01213, EC 2.3.3.13). Catalysed by 2-isopropylmalate synthase: C1J03_09255, C1J03_20280.
2. alpha-Isopropylmalate => (2R,3S)-3-Isopropylmalate. alpha-Isopropylmalate <=> 2-Isopropylmaleate + H2O (R03968, EC 4.2.1.33). Catalysed by 3-isopropylmalate/(R)-2-methylmalate dehydratase large subunit: leuC (C1J03_21715), leuC (C1J03_23605); 3-isopropylmalate/(R)-2-methylmalate dehydratase small subunit: leuD (C1J03_21735), leuD (C1J03_23610). Then: (2R,3S)-3-Isopropylmalate <=> 2-Isopropylmaleate + H2O (R04001, EC 4.2.1.33). Catalysed by 3-isopropylmalate/(R)-2-methylmalate dehydratase large subunit: leuC; 3-isopropylmalate/(R)-2-methylmalate dehydratase small subunit: leuD.
3. (2R,3S)-3-Isopropylmalate <=> 4-Methyl-2-oxopentanoate. (2R,3S)-3-Isopropylmalate + NAD+ <=> (2S)-2-Isopropyl-3-oxosuccinate + NADH + H+ (R04426, EC 1.1.1.85). Catalysed by 3-isopropylmalate dehydrogenase: C1J03_17540, leuB (C1J03_21750). Then: 4-Methyl-2-oxopentanoate + CO2 <=> (2S)-2-Isopropyl-3-oxosuccinate (R01652). Non-enzymatic.

Fatty acid biosynthesis, initiation (module M00082, complete in this genome):
1. Acetyl-CoA <=> Malonyl-CoA. ATP + Acetyl-CoA + HCO3- <=> ADP + Orthophosphate + Malonyl-CoA (R00742, EC 6.4.1.2). Catalysed by acetyl-CoA carboxylase, biotin carboxylase subunit: accC (C1J03_14285); acetyl-CoA carboxylase carboxyl transferase subunit alpha: C1J03_02220; acetyl-CoA carboxylase carboxyl transferase subunit beta: C1J03_01655; acetyl-CoA carboxylase biotin carboxyl carrier protein: accB (C1J03_14280).
2. Malonyl-CoA <=> Malonyl-[acyl-carrier protein]. Malonyl-CoA + Acyl-carrier protein <=> CoA + Malonyl-[acyl-carrier protein] (R01626, EC 2.3.1.39). Catalysed by [acyl-carrier-protein] S-malonyltransferase: C1J03_13035, fabD (C1J03_14125).
3. From the substrate of step 1: Acetyl-CoA <=> Acetyl-[acyl-carrier protein]. Reaction R01624. No gene is listed for this step.
4. Acetyl-[acyl-carrier protein] + Malonyl-[acyl-carrier protein] <=> Acetoacetyl-[acp]. Reaction R04355 (C1J03_05035, fabF), as in step 1 of module M00083.
* Alternative to steps 3-4: Acetyl-CoA + Malonyl-[acyl-carrier protein] <=> Acetoacetyl-[acp]. Acetyl-CoA + Malonyl-[acyl-carrier protein] <=> Acetoacetyl-[acp] + CoA + CO2 (R10707, EC 2.3.1.180). Catalysed by 3-oxoacyl-[acyl-carrier-protein] synthase III: C1J03_09380.

Glycogen biosynthesis, glucose-1P => glycogen/starch (module M00854, complete in this genome):
1. D-Glucose 1-phosphate <=> UDP-glucose. UTP + D-Glucose 1-phosphate <=> Diphosphate + UDP-glucose (R00289, EC 2.7.7.9). Catalysed by UTP--glucose-1-phosphate uridylyltransferase: galU (C1J03_00680).
2. UDP-glucose <=> Amylose. Reaction R00292. No gene is listed for this step.
3. From the substrate of step 1: D-Glucose 1-phosphate <=> ADP-glucose. ATP + D-Glucose 1-phosphate <=> Diphosphate + ADP-glucose (R00948, EC 2.7.7.27). Catalysed by glucose-1-phosphate adenylyltransferase: glgC (C1J03_22300).
4. ADP-glucose <=> Amylose. ADP-glucose + Amylose <=> ADP + Amylose (R02421, EC 2.4.1.21). Catalysed by starch synthase: C1J03_22305.
5. Amylose <=> Starch (R02110, EC 2.4.1.18). Catalysed by 1,4-alpha-glucan branching enzyme: C1J03_22295.

Lipoic acid biosynthesis, plants and bacteria, octanoyl-ACP => dihydrolipoyl-E2/H (module M00881, complete in this genome):
1. Octanoyl-[acp] <=> [Lipoyl-carrier protein E2]-N6-octanoyl-L-lysine. Octanoyl-[acp] + Lipoyl-carrier protein E2 <=> [Lipoyl-carrier protein E2]-N6-octanoyl-L-lysine + Acyl-carrier protein (R12427, EC 2.3.1.181). Catalysed by lipoyl(octanoyl) transferase: C1J03_15850.
2. [Lipoyl-carrier protein E2]-N6-octanoyl-L-lysine <=> Enzyme N6-(dihydrolipoyl)lysine. [Lipoyl-carrier protein E2]-N6-octanoyl-L-lysine + [Fe-S] cluster scaffold protein carrying a [4Fe-4S]2+ cluster + 2 S-Adenosyl-L-methionine + 2 Reduced [2Fe-2S] ferredoxin + 8 H+ <=> Enzyme N6-(dihydrolipoyl)lysine + [Fe-S] cluster scaffold protein + 2 Hydrogen sulfide + 4 Fe2+ + 2 L-Methionine + 2 5'-Deoxyadenosine + 2 Oxidized [2Fe-2S] ferredoxin (R12423, EC 2.8.1.8). Catalysed by lipoyl synthase: lipA (C1J03_12665).
3. From the substrate of step 1: Octanoyl-[acp] <=> [Glycine cleavage system H]-N6-octanoyl-L-lysine. Octanoyl-[acp] + Glycine cleavage system H <=> [Glycine cleavage system H]-N6-octanoyl-L-lysine + Acyl-carrier protein (R12428, EC 2.3.1.181). Catalysed by lipoyl(octanoyl) transferase: C1J03_15850.
4. [Glycine cleavage system H]-N6-octanoyl-L-lysine <=> Dihydrolipoylprotein. [Glycine cleavage system H]-N6-octanoyl-L-lysine + [Fe-S] cluster scaffold protein carrying a [4Fe-4S]2+ cluster + 2 S-Adenosyl-L-methionine + 2 Reduced [2Fe-2S] ferredoxin + 8 H+ <=> Dihydrolipoylprotein + [Fe-S] cluster scaffold protein + 2 Hydrogen sulfide + 4 Fe2+ + 2 L-Methionine + 2 5'-Deoxyadenosine + 2 Oxidized [2Fe-2S] ferredoxin (R12424, EC 2.8.1.8). Catalysed by lipoyl synthase: lipA.

Guanine ribonucleotide degradation, GMP => Urate (module M00959, complete in this genome):
1. GMP <=> Guanosine. GMP + H2O <=> Guanosine + Orthophosphate (R01227, EC 3.1.3.5). Catalysed by 5'/3'-nucleotidase: C1J03_08855; 5'-nucleotidase / UDP-sugar diphosphatase: C1J03_04870.
2. Guanosine <=> Guanine. Guanosine + Orthophosphate <=> Guanine + alpha-D-Ribose 1-phosphate (R02147, EC 2.4.2.1). Catalysed by purine-nucleoside phosphorylase: deoD; purine-nucleoside/S-methyl-5'-thioadenosine phosphorylase / adenosine deaminase: C1J03_04595.
3. Guanine <=> Xanthine. Guanine + H2O <=> Xanthine + Ammonia (R01676, EC 3.5.4.3). Catalysed by guanine deaminase: guaD (C1J03_16660).
4. Xanthine <=> Urate. Reaction R02103 (xdhA, xdhB), as in step 7 of module M00958.

Dimethylsulfoniopropionate (DMSP) degradation, demethylation pathway, DMSP => methanethiol (module M00990, complete in this genome):
1. S,S-Dimethyl-beta-propiothetin <=> 3-(Methylthio)propanoate. S,S-Dimethyl-beta-propiothetin + Tetrahydrofolate <=> 3-(Methylthio)propanoate + 5-Methyltetrahydrofolate (R10333, EC 2.1.1.269). Catalysed by dimethylsulfoniopropionate demethylase: dmdA (C1J03_10680).
2. 3-(Methylthio)propanoate <=> 3-(Methylthio)propanoyl-CoA. ATP + 3-(Methylthio)propanoate + CoA <=> AMP + Diphosphate + 3-(Methylthio)propanoyl-CoA (R10820, EC 6.2.1.44). Catalysed by 3-(methylthio)propionyl---CoA ligase: C1J03_04770.
3. 3-(Methylthio)propanoyl-CoA <=> 3-(Methylthio)acryloyl-CoA. 3-(Methylthio)propanoyl-CoA + Acceptor <=> 3-(Methylthio)acryloyl-CoA + Reduced acceptor (R11130, EC 1.3.99.41). Catalysed by 3-(methylsulfanyl)propanoyl-CoA dehydrogenase: C1J03_04190, C1J03_04815.
4. 3-(Methylthio)acryloyl-CoA <=> Methanethiol + Acetaldehyde. 3-(Methylthio)acryloyl-CoA + 2 H2O <=> Acetaldehyde + Methanethiol + CoA + CO2 (R10936, EC 4.2.1.155). Catalysed by (methylthio)acryloyl-CoA hydratase: C1J03_19935.

Serine biosynthesis, glycerate-3P => serine (module M00020, complete in this genome):
1. 3-Phospho-D-glycerate <=> 3-Phosphonooxypyruvate. 3-Phospho-D-glycerate + NAD+ <=> 3-Phosphonooxypyruvate + NADH + H+ (R01513, EC 1.1.1.95). Catalysed by D-3-phosphoglycerate dehydrogenase / 2-oxoglutarate reductase: C1J03_00910, C1J03_06100, C1J03_23220.
2. 3-Phosphonooxypyruvate <=> O-Phospho-L-serine. O-Phospho-L-serine + 2-Oxoglutarate <=> 3-Phosphonooxypyruvate + L-Glutamate (R04173, EC 2.6.1.52). Catalysed by phosphoserine aminotransferase: C1J03_23215.
3. O-Phospho-L-serine <=> L-Serine. O-Phospho-L-serine + H2O <=> L-Serine + Orthophosphate (R00582, EC 3.1.3.3). Catalysed by phosphoserine phosphatase: serB (C1J03_23145).

Phenylalanine biosynthesis, chorismate => phenylpyruvate => phenylalanine (module M00024, complete in this genome):
1. Chorismate <=> Prephenate (R01715, EC 5.4.99.5). Catalysed by chorismate mutase: C1J03_02640.
2. Prephenate <=> Phenylpyruvate. Prephenate <=> Phenylpyruvate + H2O + CO2 (R01373, EC 4.2.1.51, 4.2.1.91). Catalysed by cyclohexadienyl dehydratase: C1J03_09655; prephenate dehydratase: C1J03_02440.
3. Phenylpyruvate <=> L-Phenylalanine. L-Phenylalanine + 2-Oxoglutarate <=> Phenylpyruvate + L-Glutamate (R00694, EC 2.6.1.1, 2.6.1.57, 2.6.1.9). Catalysed by aspartate aminotransferase: C1J03_16375; aspartate aminotransferase: C1J03_21360; histidinol-phosphate aminotransferase: C1J03_04360, C1J03_07355, C1J03_21760; aromatic-amino-acid transaminase: C1J03_24510.

Tyrosine biosynthesis, chorismate => arogenate => tyrosine (module M00040, complete in this genome):
1. Chorismate <=> Prephenate. Reaction R01715 (C1J03_02640), as in step 1 of module M00024.
2. Prephenate <=> L-Arogenate. Oxaloacetate + L-Arogenate <=> L-Aspartate + Prephenate (R01731, EC 2.6.1.57). Catalysed by aromatic-amino-acid transaminase: C1J03_24510.
3. L-Arogenate <=> L-Tyrosine. L-Arogenate + NAD+ <=> L-Tyrosine + CO2 + NADH + H+ (R00732, EC 1.3.1.43). Catalysed by cyclohexadieny/prephenate dehydrogenase: C1J03_04365.

Proline biosynthesis, glutamate => proline (module M00015, complete in this genome):
1. L-Glutamate <=> L-Glutamyl 5-phosphate. ATP + L-Glutamate <=> ADP + L-Glutamyl 5-phosphate (R00239, EC 2.7.2.11). Catalysed by glutamate 5-kinase: C1J03_11240.
2. L-Glutamyl 5-phosphate <=> L-Glutamate 5-semialdehyde. L-Glutamate 5-semialdehyde + Orthophosphate + NADP+ <=> L-Glutamyl 5-phosphate + NADPH + H+ (R03313, EC 1.2.1.41). Catalysed by glutamate-5-semialdehyde dehydrogenase: C1J03_11245.
3. L-Glutamate 5-semialdehyde <=> (S)-1-Pyrroline-5-carboxylate. L-Glutamate 5-semialdehyde <=> (S)-1-Pyrroline-5-carboxylate + H2O (R03314). Non-enzymatic.
4. (S)-1-Pyrroline-5-carboxylate <=> L-Proline. L-Proline + NADP+ <=> (S)-1-Pyrroline-5-carboxylate + NADPH + H+ (R01251, EC 1.5.1.2). Catalysed by pyrroline-5-carboxylate reductase: C1J03_04620, C1J03_11830.

UDP-Glc biosynthesis, Glc => UDP-Glc (module M00549, complete in this genome):
1. alpha-D-Glucose <=> alpha-D-Glucose 6-phosphate. ATP + alpha-D-Glucose <=> ADP + alpha-D-Glucose 6-phosphate (R01786, EC 2.7.1.2). Catalysed by glucokinase: C1J03_19495, C1J03_24760.
2. alpha-D-Glucose 6-phosphate <=> D-Glucose 1-phosphate. D-Glucose 1-phosphate <=> alpha-D-Glucose 6-phosphate (R00959, EC 5.4.2.2). Catalysed by phosphoglucomutase: C1J03_22315; phosphomannomutase / phosphoglucomutase: C1J03_17940.
3. D-Glucose 1-phosphate <=> UDP-glucose. Reaction R00289 (galU), as in step 1 of module M00854.

Betaine biosynthesis, choline => betaine (module M00555, complete in this genome):
1. Choline <=> Betaine aldehyde. Choline + Acceptor <=> Betaine aldehyde + Reduced acceptor (R01025, EC 1.1.99.1). Catalysed by choline dehydrogenase: betA (C1J03_16585).
2. Betaine aldehyde <=> Betaine. Betaine aldehyde + NAD+ + H2O <=> Betaine + NADH + 2 H+ (R02565, EC 1.2.1.8). Catalysed by betaine-aldehyde dehydrogenase: C1J03_16590, C1J03_22850. Alternatively: Betaine aldehyde + NADP+ + H2O <=> Betaine + NADPH + 2 H+ (R02566, EC 1.2.1.8). Catalysed by betaine-aldehyde dehydrogenase: C1J03_16590, C1J03_22850.

Assimilatory nitrate reduction, nitrate => ammonia (module M00531, complete in this genome):
1. Nitrate <=> Nitrite. Nitrite + Acceptor + H2O <=> Nitrate + Reduced acceptor (R00798, EC 1.7.99.-). Catalysed by assimilatory nitrate reductase catalytic subunit: C1J03_05525.
2. Nitrite <=> Ammonia. Ammonia + 3 NAD+ + 2 H2O <=> Nitrite + 3 NADH + 3 H+ (R00787, EC 1.7.1.4). Catalysed by nitrite reductase [NAD(P)H] small subunit: nirD (C1J03_05520); nitrite reductase [NAD(P)H] large subunit: C1J03_05515. Alternatively: Ammonia + 3 NADP+ + 2 H2O <=> Nitrite + 3 NADPH + 3 H+ (R00789, EC 1.7.1.4). Catalysed by nitrite reductase [NAD(P)H] small subunit: nirD; nitrite reductase [NAD(P)H] large subunit: C1J03_05515.

Phosphatidylethanolamine (PE) biosynthesis, PA => PS => PE (module M00093, complete in this genome):
1. Phosphatidate <=> CDP-diacylglycerol. CTP + Phosphatidate <=> Diphosphate + CDP-diacylglycerol (R01799, EC 2.7.7.41). Catalysed by phosphatidate cytidylyltransferase: C1J03_12880.
2. CDP-diacylglycerol <=> Phosphatidylserine. CDP-diacylglycerol + L-Serine <=> CMP + Phosphatidylserine (R01800, EC 2.7.8.8). Catalysed by CDP-diacylglycerol---serine O-phosphatidyltransferase: C1J03_09760, C1J03_19395.
3. Phosphatidylserine <=> Phosphatidylethanolamine. Phosphatidylserine <=> Phosphatidylethanolamine + CO2 (R02055, EC 4.1.1.65). Catalysed by phosphatidylserine decarboxylase: C1J03_19390.

Arginine biosynthesis, ornithine => arginine (module M00844, complete in this genome):
1. Carbamoyl phosphate + L-Ornithine <=> L-Citrulline. Carbamoyl phosphate + L-Ornithine <=> Orthophosphate + L-Citrulline (R01398, EC 2.1.3.3). Catalysed by ornithine carbamoyltransferase: argF (C1J03_17895).
2. L-Citrulline + L-Aspartate <=> N-(L-Arginino)succinate. ATP + L-Citrulline + L-Aspartate <=> AMP + Diphosphate + N-(L-Arginino)succinate (R01954, EC 6.3.4.5). Catalysed by argininosuccinate synthase: C1J03_00470.
3. N-(L-Arginino)succinate <=> L-Arginine + Fumarate. N-(L-Arginino)succinate <=> Fumarate + L-Arginine (R01086, EC 4.3.2.1). Catalysed by argininosuccinate lyase: argH (C1J03_18300).

D-Arginine racemization, D-arginine => L-arginine (module M00947, complete in this genome):
1. D-Arginine <=> 5-Guanidino-2-oxopentanoate. D-Arginine + Acceptor + H2O <=> 5-Guanidino-2-oxopentanoate + Ammonia + Reduced acceptor (R11018, EC 1.4.99.6). Catalysed by D-arginine dehydrogenase: C1J03_18515.
2. 5-Guanidino-2-oxopentanoate <=> L-Arginine. 5-Guanidino-2-oxopentanoate + NADH + H+ + Ammonia <=> L-Arginine + NAD+ + H2O (R11031, EC 1.4.1.25). Catalysed by L-arginine dehydrogenase: C1J03_09690. Alternatively: 5-Guanidino-2-oxopentanoate + NADPH + H+ + Ammonia <=> L-Arginine + NADP+ + H2O (R11032, EC 1.4.1.25). Catalysed by L-arginine dehydrogenase: C1J03_09690.

GDP-Man biosynthesis, Fru-6P => GDP-Man (module M01000, complete in this genome):
1. D-Fructose 6-phosphate <=> D-Mannose 6-phosphate. D-Mannose 6-phosphate <=> D-Fructose 6-phosphate (R00772, EC 5.3.1.8). Catalysed by mannose-1-phosphate guanylyltransferase / mannose-6-phosphate isomerase: C1J03_00265, C1J03_12105, C1J03_23165.
2. D-Mannose 6-phosphate <=> D-Mannose 1-phosphate (R01818, EC 5.4.2.8). Catalysed by phosphomannomutase / phosphoglucomutase: C1J03_17940.
3. D-Mannose 1-phosphate <=> GDP-mannose. GTP + D-Mannose 1-phosphate <=> Diphosphate + GDP-mannose (R00885, EC 2.7.7.13). Catalysed by mannose-1-phosphate guanylyltransferase / mannose-6-phosphate isomerase: C1J03_00265, C1J03_12105, C1J03_23165.

Cysteine biosynthesis, serine => cysteine (module M00021, complete in this genome):
1. L-Serine <=> O-Acetyl-L-serine. L-Serine + Acetyl-CoA <=> O-Acetyl-L-serine + CoA (R00586, EC 2.3.1.30). Catalysed by serine O-acetyltransferase: cysE (C1J03_13995).
2. O-Acetyl-L-serine + Hydrogen sulfide <=> L-Cysteine. O-Acetyl-L-serine + Hydrogen sulfide <=> L-Cysteine + Acetate (R00897, EC 2.5.1.47). Catalysed by cysteine synthase: C1J03_10720.

C10-C20 isoprenoid biosynthesis, bacteria (module M00364, complete in this genome):
1. Dimethylallyl diphosphate + Isopentenyl diphosphate <=> Geranyl diphosphate. Dimethylallyl diphosphate + Isopentenyl diphosphate <=> Diphosphate + Geranyl diphosphate (R01658, EC 2.5.1.1). Catalysed by farnesyl diphosphate synthase: C1J03_22050.
2. Geranyl diphosphate + Isopentenyl diphosphate <=> trans,trans-Farnesyl diphosphate. Geranyl diphosphate + Isopentenyl diphosphate <=> Diphosphate + trans,trans-Farnesyl diphosphate (R02003, EC 2.5.1.10). Catalysed by farnesyl diphosphate synthase: C1J03_22050.
3. trans,trans-Farnesyl diphosphate + Isopentenyl diphosphate <=> Geranylgeranyl diphosphate. Reaction R02061. No gene is listed for this step.

Glutathione biosynthesis, glutamate => glutathione (module M00118, complete in this genome):
1. L-Glutamate <=> gamma-L-Glutamyl-L-cysteine. ATP + L-Glutamate + L-Cysteine <=> ADP + Orthophosphate + gamma-L-Glutamyl-L-cysteine (R00894, EC 6.3.2.2). Catalysed by glutamate---cysteine ligase: C1J03_04105.
2. gamma-L-Glutamyl-L-cysteine <=> Glutathione. ATP + gamma-L-Glutamyl-L-cysteine + Glycine <=> ADP + Orthophosphate + Glutathione (R00497, EC 6.3.2.3). Catalysed by glutathione synthase: C1J03_20380.

Phosphate acetyltransferase-acetate kinase pathway, acetyl-CoA => acetate (module M00579, complete in this genome):
1. Acetyl-CoA <=> Acetyl phosphate. Acetyl-CoA + Orthophosphate <=> CoA + Acetyl phosphate (R00230, EC 2.3.1.8). Catalysed by phosphate acetyltransferase: pta (C1J03_21160), C1J03_23965.
2. Acetyl phosphate <=> Acetate. ATP + Acetate <=> ADP + Acetyl phosphate (R00315, EC 2.7.2.1). Catalysed by acetate kinase: C1J03_23970.

CAM (Crassulacean acid metabolism), light (module M00169, complete in this genome):
1. (S)-Malate <=> Pyruvate + CO2. (S)-Malate + NADP+ <=> Pyruvate + CO2 + NADPH + H+ (R00216, EC 1.1.1.40). Catalysed by malate dehydrogenase (oxaloacetate-decarboxylating)(NADP+): C1J03_00455, C1J03_04730.
2. Pyruvate <=> Phosphoenolpyruvate. ATP + Pyruvate + Orthophosphate <=> AMP + Phosphoenolpyruvate + Diphosphate (R00206, EC 2.7.9.1). Catalysed by pyruvate, orthophosphate dikinase: C1J03_15945.

Proline degradation, proline => glutamate (module M00970, complete in this genome):
1. L-Proline <=> (S)-1-Pyrroline-5-carboxylate. L-Proline + Quinone <=> (S)-1-Pyrroline-5-carboxylate + Hydroquinone (R01253, EC 1.5.5.2). Catalysed by RHH-type transcriptional regulator, proline utilization regulon repressor / proline dehydrogenase / delta 1-pyrroline-5-carboxylate dehydrogenase: C1J03_07420.
2. (S)-1-Pyrroline-5-carboxylate <=> L-Glutamate 5-semialdehyde. L-Glutamate 5-semialdehyde <=> (S)-1-Pyrroline-5-carboxylate + H2O (R03314). Non-enzymatic.
3. L-Glutamate 5-semialdehyde <=> L-Glutamate. L-Glutamate 5-semialdehyde + NADP+ + H2O <=> L-Glutamate + NADPH + H+ (R13148, EC 1.2.1.88). Catalysed by RHH-type transcriptional regulator, proline utilization regulon repressor / proline dehydrogenase / delta 1-pyrroline-5-carboxylate dehydrogenase: C1J03_07420.

GDP-L-Fuc biosynthesis, GDP-Man => GDP-L-Fuc (module M01016, complete in this genome):
1. GDP-mannose <=> GDP-4-dehydro-6-deoxy-D-mannose. GDP-mannose <=> GDP-4-dehydro-6-deoxy-D-mannose + H2O (R00888, EC 4.2.1.47). Catalysed by GDPmannose 4,6-dehydratase: C1J03_00235, gmd (C1J03_00255).
2. GDP-4-dehydro-6-deoxy-D-mannose <=> GDP-L-fucose. GDP-L-fucose + NADP+ <=> GDP-4-dehydro-6-deoxy-D-mannose + NADPH + H+ (R05692, EC 1.1.1.271). Catalysed by GDP-L-fucose synthase: C1J03_00260.

UDP-Galf biosynthesis, UDP-Glc => UDP-Galf (module M01004, complete in this genome):
1. UDP-glucose <=> UDP-alpha-D-galactose (R00291, EC 5.1.3.2). Catalysed by UDP-glucose 4-epimerase: galE (C1J03_00685), C1J03_15395.
2. UDP-alpha-D-galactose <=> UDP-alpha-D-galactofuranose (R00505, EC 5.4.99.9). Catalysed by UDP-galactopyranose mutase: glf (C1J03_19605).

3-Hydroxypropionate bi-cycle (module M00376, partly present):
1. Acetyl-CoA <=> Malonyl-CoA. Reaction R00742 (accC, C1J03_02220, C1J03_01655, accB), as in step 1 of module M00082.
2. Malonyl-CoA <=> 3-Oxopropanoate. Reaction R00740. No gene is listed for this step.
3. 3-Oxopropanoate <=> 3-Hydroxypropanoate. 3-Hydroxypropanoate + NADP+ <=> 3-Oxopropanoate + NADPH + H+ (R09289, EC 1.1.1.-). Catalysed by 3-hydroxypropanoate dehydrogenase: C1J03_01305.
4. 3-Hydroxypropanoate <=> 3-Hydroxypropionyl-CoA. Reaction R09286. No gene is listed for this step.
5. 3-Hydroxypropionyl-CoA <=> Propenoyl-CoA. 3-Hydroxypropionyl-CoA <=> Propenoyl-CoA + H2O (R03045, EC 4.2.1.17). Catalysed by 3-hydroxyacyl-CoA dehydrogenase / enoyl-CoA hydratase / 3-hydroxybutyryl-CoA epimerase: C1J03_04790.
6. Propenoyl-CoA <=> Propanoyl-CoA. Propanoyl-CoA + NADP+ <=> Propenoyl-CoA + NADPH + H+ (R00919, EC 1.3.1.-). Catalysed by acrylyl-CoA reductase (NADPH): C1J03_10685.
7. Propanoyl-CoA <=> (S)-Methylmalonyl-CoA. Reaction R01859 (C1J03_16535, C1J03_16565), as in step 12 of module M00373.
8. (S)-Methylmalonyl-CoA <=> (R)-Methylmalonyl-CoA. Reaction R02765 (mce), as in step 13 of module M00373.
9. (R)-Methylmalonyl-CoA <=> Succinyl-CoA. Reaction R00833 (C1J03_16520), as in step 14 of module M00373.
10. Succinyl-CoA <=> Succinate. Reaction R00406. No gene is listed for this step.
11. Succinate <=> Fumarate. Reaction R02164 (C1J03_18150, C1J03_18130, sdhC, sdhD), as in step 8 of module M00009.
12. Fumarate <=> (S)-Malate. Reaction R01082 (fumC), as in step 9 of module M00009.
13. (S)-Malate <=> L-Malyl-CoA. Reaction R00406. No gene is listed for this step.
14. L-Malyl-CoA <=> Acetyl-CoA + Glyoxylate. Reaction R00473 (C1J03_02230), as in step 10 of module M00373.
15. From the product of step 6: Propanoyl-CoA <=> L-erythro-3-Methylmalyl-CoA. Reaction R00934 (C1J03_02230), as in step 9 of module M00373.
16. L-erythro-3-Methylmalyl-CoA <=> 2-Methylfumaryl-CoA. Reaction R05076 (C1J03_18205), as in step 8 of module M00373.
17. 2-Methylfumaryl-CoA <=> 3-Methylfumaryl-CoA. Reaction R09283. No gene is listed for this step.
18. 3-Methylfumaryl-CoA <=> (3S)-Citramalyl-CoA. Reaction R09282. No gene is listed for this step.
19. (3S)-Citramalyl-CoA <=> Acetyl-CoA + Pyruvate (R00237, EC 4.1.3.25). Catalysed by malyl-CoA/(S)-citramalyl-CoA lyase: C1J03_02230.

Heme biosynthesis, plants and bacteria, glutamate => heme (module M00121, partly present):
1. L-Glutamate <=> L-Glutamyl-tRNA(Glu). tRNA(Glu) + L-Glutamate + ATP <=> L-Glutamyl-tRNA(Glu) + Diphosphate + AMP (R05578, EC 6.1.1.17). Catalysed by glutamyl-tRNA synthetase: C1J03_09050, C1J03_20220.
2. L-Glutamyl-tRNA(Glu) <=> (S)-4-Amino-5-oxopentanoate. Reaction R04109. No gene is listed for this step.
3. (S)-4-Amino-5-oxopentanoate <=> 5-Aminolevulinate. 5-Aminolevulinate <=> (S)-4-Amino-5-oxopentanoate (R02272, EC 5.4.3.8). Catalysed by glutamate-1-semialdehyde 2,1-aminomutase: C1J03_24885.
4. 5-Aminolevulinate <=> Porphobilinogen. 2 5-Aminolevulinate <=> Porphobilinogen + 2 H2O (R00036, EC 4.2.1.24). Catalysed by porphobilinogen synthase: C1J03_12535.
5. Porphobilinogen <=> Hydroxymethylbilane. 4 Porphobilinogen + H2O <=> Hydroxymethylbilane + 4 Ammonia (R00084, EC 2.5.1.61). Catalysed by hydroxymethylbilane synthase: C1J03_01120.
6. Hydroxymethylbilane <=> Uroporphyrinogen III. Hydroxymethylbilane <=> Uroporphyrinogen III + H2O (R03165, EC 4.2.1.75). Catalysed by uroporphyrinogen-III synthase: C1J03_00140.
7. Uroporphyrinogen III <=> Coproporphyrinogen III. Uroporphyrinogen III <=> Coproporphyrinogen III + 4 CO2 (R03197, EC 4.1.1.37). Catalysed by uroporphyrinogen decarboxylase: C1J03_01125.
8. Coproporphyrinogen III <=> Protoporphyrinogen IX. Coproporphyrinogen III + Oxygen <=> Protoporphyrinogen IX + 2 CO2 + 2 H2O (R03220, EC 1.3.3.3). Catalysed by coproporphyrinogen III oxidase: C1J03_02500. Alternatively: Coproporphyrinogen III + 2 S-Adenosyl-L-methionine <=> Protoporphyrinogen IX + 2 CO2 + 2 L-Methionine + 2 5'-Deoxyadenosine (R06895, EC 1.3.98.3). Catalysed by oxygen-independent coproporphyrinogen III oxidase: hemN (C1J03_03760).
9. Protoporphyrinogen IX <=> Protoporphyrin. Protoporphyrinogen IX + 3 Quinone <=> Protoporphyrin + 3 Hydroquinone (R09489, EC 1.3.5.3). Catalysed by menaquinone-dependent protoporphyrinogen oxidase: C1J03_11755. Alternatively: Protoporphyrinogen IX + 3 Acceptor <=> Protoporphyrin + 3 Reduced acceptor (R12605, EC 1.3.99.-). Catalysed by protoporphyrinogen IX oxidase: C1J03_00390.
10. Protoporphyrin <=> Heme. Protoporphyrin + Fe2+ <=> Heme + 2 H+ (R00310, EC 4.98.1.1). Catalysed by protoporphyrin/coproporphyrin ferrochelatase: C1J03_00550.

Cobalamin biosynthesis, anaerobic, uroporphyrinogen III => sirohydrochlorin => cobyrinate a,c-diamide (module M00924, partly present):
1. Uroporphyrinogen III <=> Precorrin 2. Reaction R03194 (cobA), as in step 1 of module M00925.
2. Precorrin 2 <=> Sirohydrochlorin. Precorrin 2 + NAD+ <=> Sirohydrochlorin + NADH + H+ (R03947, EC 1.3.1.76). Catalysed by uroporphyrin-III C-methyltransferase / precorrin-2 dehydrogenase / sirohydrochlorin ferrochelatase: cobA.
3. Sirohydrochlorin <=> Cobalt-sirohydrochlorin. Reaction R05807. No gene is listed for this step.
4. Cobalt-sirohydrochlorin <=> Cobalt-factor III. Cobalt-sirohydrochlorin + S-Adenosyl-L-methionine <=> Cobalt-factor III + S-Adenosyl-L-homocysteine (R05808, EC 2.1.1.151). Catalysed by precorrin-2/cobalt-factor-2 C20-methyltransferase: cobI.
5. Cobalt-factor III <=> Cobalt-precorrin 4. S-Adenosyl-L-methionine + Cobalt-factor III + Reduced acceptor <=> S-Adenosyl-L-homocysteine + Cobalt-precorrin 4 + Acceptor (R11580, EC 2.1.1.272). Catalysed by precorrin-3B C17-methyltransferase / cobalt-factor III methyltransferase: cobJ.
6. Cobalt-precorrin 4 <=> Cobalt-precorrin 5A. Cobalt-precorrin 4 + S-Adenosyl-L-methionine <=> Cobalt-precorrin 5A + S-Adenosyl-L-homocysteine (R05810, EC 2.1.1.271). Catalysed by precorrin-4/cobalt-precorrin-4 C11-methyltransferase: cobM.
7. Cobalt-precorrin 5A <=> Cobalt-precorrin 5B. Cobalt-precorrin 5A + H2O <=> Cobalt-precorrin 5B + Acetaldehyde (R07772, EC 3.7.1.12). Catalysed by cobalt-precorrin 5A hydrolase: C1J03_01460.
8. Cobalt-precorrin 5B <=> Cobalt-precorrin 6. Reaction R07773. No gene is listed for this step.
9. Cobalt-precorrin 6 <=> Cobalt-dihydro-precorrin 6. Cobalt-precorrin 6 + NADH + H+ <=> Cobalt-dihydro-precorrin 6 + NAD+ (R05812, EC 1.3.1.106). Catalysed by precorrin-6A/cobalt-precorrin-6A reductase: C1J03_01450, C1J03_09275.
10. Cobalt-dihydro-precorrin 6 <=> Cobalt-precorrin 7. Cobalt-dihydro-precorrin 6 + S-Adenosyl-L-methionine <=> Cobalt-precorrin 7 + S-Adenosyl-L-homocysteine + CO2 (R07774, EC 2.1.1.196). Catalysed by precorrin-6B C5,15-methyltransferase / cobalt-precorrin-6B C5,C15-methyltransferase: C1J03_01455.
11. Cobalt-precorrin 7 <=> Cobalt-precorrin 8. Cobalt-precorrin 7 + S-Adenosyl-L-methionine <=> Cobalt-precorrin 8 + S-Adenosyl-L-homocysteine (R07775, EC 2.1.1.289). Catalysed by precorrin-6B C5,15-methyltransferase / cobalt-precorrin-6B C5,C15-methyltransferase: C1J03_01455.
12. Cobalt-precorrin 8 <=> Cobyrinate (R05814, EC 5.4.99.60). Catalysed by precorrin-8X/cobalt-precorrin-8 methylmutase: C1J03_01435.
13. Cobyrinate <=> Cob(II)yrinate a,c diamide. Cobyrinate + 2 L-Glutamine + 2 ATP + 2 H2O <=> Cob(II)yrinate a,c diamide + 2 L-Glutamate + 2 ADP + 2 Orthophosphate (R05815, EC 6.3.5.11). Catalysed by cobyrinic acid a,c-diamide synthase: C1J03_01470.

Pentose phosphate pathway (Pentose phosphate cycle) (module M00004, partly present):
1. beta-D-Glucose 6-phosphate <=> D-Glucono-1,5-lactone 6-phosphate. Reaction R02736 (zwf), as in step 1 of module M00008. Alternatively: beta-D-Glucose 6-phosphate + NAD+ <=> D-Glucono-1,5-lactone 6-phosphate + NADH + H+ (R10907, EC 1.1.1.363). Catalysed by glucose-6-phosphate 1-dehydrogenase: zwf.
2. D-Glucono-1,5-lactone 6-phosphate <=> 6-Phospho-D-gluconate. Reaction R02035 (pgl, C1J03_19520), as in step 2 of module M00008.
3. 6-Phospho-D-gluconate <=> D-Ribulose 5-phosphate. Reaction R01528 or R10221. No gene is listed for this step.
4. D-Ribulose 5-phosphate <=> D-Xylulose 5-phosphate. Reaction R01529 (C1J03_19660), as in step 4 of module M00007.
5. From the product of step 3: D-Ribulose 5-phosphate <=> D-Ribose 5-phosphate. Reaction R01056 (C1J03_16085), as in step 5 of module M00007.
6. D-Ribose 5-phosphate + D-Xylulose 5-phosphate <=> Sedoheptulose 7-phosphate + D-Glyceraldehyde 3-phosphate. Reaction R01641 (tkt), as in step 3 of module M00007.
7. Sedoheptulose 7-phosphate + D-Glyceraldehyde 3-phosphate <=> D-Erythrose 4-phosphate + D-Fructose 6-phosphate. Reaction R08575 (fsa), as in step 2 of module M00007.
8. D-Erythrose 4-phosphate + D-Xylulose 5-phosphate <=> D-Fructose 6-phosphate + D-Glyceraldehyde 3-phosphate. Reaction R01067 (tkt), as in step 1 of module M00007.
9. D-Fructose 6-phosphate <=> alpha-D-Glucose 6-phosphate. alpha-D-Glucose 6-phosphate <=> D-Fructose 6-phosphate (R13199, EC 5.3.1.9). Catalysed by glucose-6-phosphate isomerase: C1J03_12390.
10. alpha-D-Glucose 6-phosphate <=> beta-D-Glucose 6-phosphate (R02739, EC 5.3.1.9). Catalysed by glucose-6-phosphate isomerase: C1J03_12390.

Tetrahydrofolate biosynthesis, GTP => THF (module M00126, partly present):
1. GTP <=> Formamidopyrimidine nucleoside triphosphate. GTP + H2O <=> Formamidopyrimidine nucleoside triphosphate (R00428, EC 3.5.4.16). Catalysed by GTP cyclohydrolase IB: C1J03_15985.
2. Formamidopyrimidine nucleoside triphosphate <=> 2,5-Diaminopyrimidine nucleoside triphosphate. Formamidopyrimidine nucleoside triphosphate + H2O <=> 2,5-Diaminopyrimidine nucleoside triphosphate + Formate (R05046, EC 3.5.4.16). Catalysed by GTP cyclohydrolase IB: C1J03_15985.
3. 2,5-Diaminopyrimidine nucleoside triphosphate <=> 2,5-Diamino-6-(5'-triphosphoryl-3',4'-trihydroxy-2'-oxopentyl)-amino-4-oxopyrimidine (R05048, EC 3.5.4.16). Catalysed by GTP cyclohydrolase IB: C1J03_15985.
4. 2,5-Diamino-6-(5'-triphosphoryl-3',4'-trihydroxy-2'-oxopentyl)-amino-4-oxopyrimidine <=> 7,8-Dihydroneopterin 3'-triphosphate. 7,8-Dihydroneopterin 3'-triphosphate + H2O <=> 2,5-Diamino-6-(5'-triphosphoryl-3',4'-trihydroxy-2'-oxopentyl)-amino-4-oxopyrimidine (R04639, EC 3.5.4.16). Catalysed by GTP cyclohydrolase IB: C1J03_15985.
5. 7,8-Dihydroneopterin 3'-triphosphate <=> Dihydroneopterin phosphate. Reaction R04638. No gene is listed for this step.
6. Dihydroneopterin phosphate <=> 7,8-Dihydroneopterin. Reaction R04621. No gene is listed for this step.
7. 7,8-Dihydroneopterin <=> 6-(Hydroxymethyl)-7,8-dihydropterin. 7,8-Dihydroneopterin <=> Glycolaldehyde + 6-(Hydroxymethyl)-7,8-dihydropterin (R03504, EC 4.1.2.25). Catalysed by 7,8-dihydroneopterin aldolase/epimerase/oxygenase: C1J03_15935.
8. 6-(Hydroxymethyl)-7,8-dihydropterin <=> 6-Hydroxymethyl-7,8-dihydropterin diphosphate. ATP + 6-(Hydroxymethyl)-7,8-dihydropterin <=> AMP + 6-Hydroxymethyl-7,8-dihydropterin diphosphate (R03503, EC 2.7.6.3). Catalysed by 2-amino-4-hydroxy-6-hydroxymethyldihydropteridine diphosphokinase: folK (C1J03_02810).
9. From the product of step 7: 6-(Hydroxymethyl)-7,8-dihydropterin <=> Dihydropteroate. 6-(Hydroxymethyl)-7,8-dihydropterin + 4-Aminobenzoate <=> Dihydropteroate + H2O (R03066, EC 2.5.1.15). Catalysed by dihydropteroate synthase: folP (C1J03_15930).
10. From the product of step 8: 6-Hydroxymethyl-7,8-dihydropterin diphosphate <=> Dihydropteroate. 6-Hydroxymethyl-7,8-dihydropterin diphosphate + 4-Aminobenzoate <=> Diphosphate + Dihydropteroate (R03067, EC 2.5.1.15). Catalysed by dihydropteroate synthase: folP.
11. Dihydropteroate <=> Dihydrofolate. ATP + Dihydropteroate + L-Glutamate <=> ADP + Orthophosphate + Dihydrofolate (R02237, EC 6.3.2.12, 6.3.2.17). Catalysed by dihydrofolate synthase / folylpolyglutamate synthase: C1J03_01660.
12. Dihydrofolate <=> Tetrahydrofolate. Reaction R00936 or R00939. No gene is listed for this step.

Histidine biosynthesis, PRPP => histidine (module M00026, partly present):
1. 5-Phospho-alpha-D-ribose 1-diphosphate <=> 1-(5-Phospho-D-ribosyl)-ATP. 1-(5-Phospho-D-ribosyl)-ATP + Diphosphate <=> ATP + 5-Phospho-alpha-D-ribose 1-diphosphate (R01071, EC 2.4.2.17). Catalysed by ATP phosphoribosyltransferase: C1J03_18430; ATP phosphoribosyltransferase regulatory subunit: C1J03_18435.
2. 1-(5-Phospho-D-ribosyl)-ATP <=> Phosphoribosyl-AMP. 1-(5-Phospho-D-ribosyl)-ATP + H2O <=> Phosphoribosyl-AMP + Diphosphate (R04035, EC 3.6.1.31). Catalysed by phosphoribosyl-ATP pyrophosphohydrolase: C1J03_08140.
3. Phosphoribosyl-AMP <=> 5-(5-Phospho-D-ribosylaminoformimino)-1-(5-phosphoribosyl)-imidazole-4-carboxamide. Phosphoribosyl-AMP + H2O <=> 5-(5-Phospho-D-ribosylaminoformimino)-1-(5-phosphoribosyl)-imidazole-4-carboxamide (R04037, EC 3.5.4.19). Catalysed by phosphoribosyl-AMP cyclohydrolase: C1J03_12805.
